Lactobacillus sanfranciscensis DSM 20451 (Tjmoutinho/Lactobacillus): Primary bile acid biosynthesis
Organism: Fructilactobacillus sanfranciscensis
6 reactions and 2 genes.
The model file names no subsystems; reactions are grouped by the subsystem or pathway that their identifiers have in BiGG, VMH, KEGG or MetaCyc, so a group may be only a fragment of its pathway.

1. chenodeoxycholoyltaurine amidohydrolase (rxn02796_c), EC 3.5.1.24, 3.5.1.74
   H2O + Taurochenodeoxycholate ⇌ Taurine + Chenodiol  (cytosol)
   Genes: 1423800_._3_._peg_._1213

2. Taurocholate amidohydrolase (rxn02015_c), EC 3.5.1.24
   H2O + Taurocholate ⇌ Taurine + Cholate  (cytosol)
   Genes: 1423800_._3_._peg_._1213

3. Glycocholate amidohydrolase (rxn04068_c), EC 3.5.1.24
   H2O + Glycocholate ⇌ Glycine + Cholate  (cytosol)
   Genes: 1423800_._3_._peg_._1213

4. Glycochenodeoxycholate amidohydrolase (rxn02795_c), EC 3.5.1.24
   H2O + Glycochenodeoxycholate ⇌ Glycine + Chenodiol  (cytosol)
   Genes: 1423800_._3_._peg_._1213

5. 3alpha,7alpha,12alpha,24-tetrahydroxy-5beta-cholestanoyl-CoA:NAD+ oxidoreductase (rxn03289_c), EC 1.1.1.35
   NAD + 3alpha,7alpha,12alpha,24-Tetrahydroxy-5beta-cholestanoyl-CoA ⇌ NADH + H+ + 3alpha,7alpha,12alpha-Trihydroxy-5beta-24-oxocholestanoyl-CoA  (cytosol)
   Genes: 1423800_._3_._peg_._451

6. 3alpha,7alpha,24-trihydroxy-5beta-cholestanoyl-CoA:NAD+ oxidoreductase (rxn03287_c), EC 1.1.1.35
   NAD + 3alpha,7alpha,24-Trihydroxy-5beta-cholestanoyl-CoA ⇌ NADH + H+ + 3alpha,7alpha-Dihydroxy-5beta-24-oxocholestanoyl-CoA  (cytosol)
   Genes: 1423800_._3_._peg_._451